Propanoate metabolism in Natronococcus occultus SP4
Subsystem of Path2Models BMID000000142326, a genome-scale metabolic model of Natronococcus occultus SP4. It holds 15 reactions and 21 genes.
The model assigns no subsystems; reactions are grouped by the KEGG pathway of their KEGG reaction, so a group may be only a fragment of its pathway. Arrows are two-way because the pipeline did not curate directions.

reaction | equation | compartment | EC | gene rule | PMID
MNXR341_i: Acetyl-CoA:acetyl-CoA C-acetyltransferase | CoA + acetoacetyl-CoA(4-) ⇌ 2 acetyl-CoA(4-) | intracellular | 2.3.1.16, 2.3.1.9 | NATOC_RS02620 or NATOC_RS03660 or NATOC_RS07285 or NATOC_RS09345 or NATOC_RS13905 or NATOC_RS15315 | -
MNXR3607_i: 3-Oxopropanoate:NAD+ oxidoreductase (decarboxylating, CoA-acetylating) | CoA + 3-oxopropanoate + NAD(+) ⇌ NADH(2-) + CO(2) + acetyl-CoA(4-) | intracellular | 1.2.1.-, 1.2.1.18, 1.2.1.27 | NATOC_RS15140 | -
MNXR5704_i: 3-Oxopropanoate:NADP+ oxidoreductase (decarboxylating, CoA-acetylating) | CO(2) + acetyl-CoA(4-) + NADPH ⇌ CoA + 3-oxopropanoate + NADP(+) | intracellular | 1.2.1.-, 1.2.1.18 | NATOC_RS15140 | -
MNXR32735_i: beta-alanine:2-oxoglutarate aminotransferase | 3-oxopropanoate + L-glutamate ⇌ beta-alanine zwitterion + 2-oxoglutarate | intracellular | 2.6.1.19, 2.6.1.55 | NATOC_RS07375 or NATOC_RS12560 or NATOC_RS20785 | -
MNXR738_i: L-Alanine:3-oxopropanoate aminotransferase | 3-oxopropanoate + L-alanine zwitterion ⇌ beta-alanine zwitterion + pyruvate | intracellular | 2.6.1.18 | NATOC_RS07375 or NATOC_RS12560 or NATOC_RS20785 | -
MNXR8994_i: 3-oxopropanoate:NADP+ oxidoreductase (CoA-malonylating) | H(+) + malonyl-CoA(5-) + NADPH ⇌ CoA + 3-oxopropanoate + NADP(+) | intracellular | 1.2.1.-, 1.2.1.18, 1.2.1.75 | NATOC_RS15140 | -
MNXR358_i: Acetyl-CoA:carbon-dioxide ligase (ADP-forming) | H(+) + malonyl-CoA(5-) + ADP + phosphate ⇌ acetyl-CoA(4-) + ATP + bicarbonate | intracellular | 6.4.1.2 | NATOC_RS06910 | -
MNXR3609_i: (S)-Methylmalonate semialdehyde:NAD+ oxidoreductase (CoA-propanoylating) | CoA + NAD(+) + (S)-methylmalonate semialdehyde ⇌ NADH(2-) + CO(2) + propionyl-CoA(4-) | intracellular | 1.2.1.27 | NATOC_RS15140 | -
MNXR15324_i: 3-Oxopropanoate:NAD+ oxidoreductase (decarboxylating, CoA-acetylating) | H(+) + NADH(2-) + (R)-methylmalonyl-CoA(5-) ⇌ CoA + NAD(+) + (S)-methylmalonate semialdehyde | intracellular | 1.2.1.18 | NATOC_RS15140 | -
MNXR5630_i: Propionyladenylate:CoA propionyltransferase | H(+) + AMP + propionyl-CoA(4-) ⇌ CoA + propanoyl-AMP(1-) | intracellular | 6.2.1.1, 6.2.1.17 | NATOC_RS02870 or acs or acs or NATOC_RS07130 or NATOC_RS17355 | -
MNXR5887_i: ATP:propanoate adenylyltransferase | H(+) + ATP + propionate ⇌ diphosphate(3-) + propanoyl-AMP(1-) | intracellular | 2.8.3.1, 6.2.1.1, 6.2.1.17 | NATOC_RS02870 or acs or acs or NATOC_RS07130 or NATOC_RS17355 | -
MNXR3520_i: glycerone-phosphate phosphate-lyase (methylglyoxal-forming) | methylglyoxal + phosphate ⇌ glycerone phosphate | intracellular | 4.2.3.3 | NATOC_RS16735 | -
MNXR4958_i: Succinate:CoA ligase (ADP-forming) | ADP + phosphate + succinyl-CoA(5-) ⇌ CoA + succinate(2-) + ATP | intracellular | 6.2.1.4, 6.2.1.5 | sucD or sucC | -
MNXR55927_i: Succinate:CoA ligase (GDP-forming) | H(+) + CoA + succinate(2-) + GTP ⇌ GDP(2-) + phosphate + succinyl-CoA(5-) | intracellular | 6.2.1.4 | sucD or sucC | -
MNXR3604_i: (R)-Methylmalonyl-CoA CoA-carbonylmutase | succinyl-CoA(5-) ⇌ (R)-methylmalonyl-CoA(5-) | intracellular | 5.4.99.2 | NATOC_RS02595 or NATOC_RS04880 or NATOC_RS17175 | -